Purine and Pyrimidine Biosynthesis in an organism or community that the file does not name
Subsystem of SRR9220161.asm1 (Gibbons-Lab/2021_microbiome_course_data), a genome-scale metabolic model of an organism or community that the file does not name. It holds 31 reactions and 35 genes.
The model file names no subsystems; reactions are grouped by the subsystem or pathway that their identifiers have in BiGG, VMH, KEGG or MetaCyc, so a group may be only a fragment of its pathway.

reaction | equation | compartment | EC | gene rule | PMID
Phosphoribosylaminoimidazole carboxylase (mutase rxn) | 5-amino-1-(5-phospho-D-ribosyl)imidazole-4-carboxylate <-> 5-phosphoribosyl-5-carboxyaminoimidazole | cytosol | 5.4.99.18 | k141_57_10 | -
Aminoimidazole riboside kinase | Aminoimidazole-riboside + ATP -> ADP + 5-amino-1-(5-phospho-D-ribosyl)imidazole + 3 H+ | cytosol | - | k141_189_28 | -
Phosphoribosylaminoimidazole carboxylase | 5-amino-1-(5-phospho-D-ribosyl)imidazole + ATP + Bicarbonate -> 5-phosphoribosyl-5-carboxyaminoimidazole + ADP + H+ + Phosphate | cytosol | 6.3.4.18 | k141_57_11 | -
Aspartate carbamoyltransferase | L-Aspartate + Carbamoyl phosphate -> N-Carbamoyl-L-aspartate + H+ + Phosphate | cytosol | 2.1.3.2 | k141_193_6 or k141_279_78 or (k141_193_6 and k141_193_7) | -
Dihydroorotase | (S)-Dihydroorotate + H2O <-> N-Carbamoyl-L-aspartate + H+ | cytosol | 3.5.2.3 | k141_155_11 or k141_193_6 or k141_196_84 or k141_229_3 | -
CTP synthase (glutamine) | ATP + L-Glutamine + H2O + UTP -> ADP + CTP + L-Glutamate + 2 H+ + Phosphate | cytosol | 6.3.4.2 | k141_273_96 | -
Dihydoorotic acid dehydrogenase (quinone8) | (S)-Dihydroorotate + Ubiquinone-8 -> Orotate + Ubiquinol-8 | cytosol | - | k141_196_181 | -
Orotate phosphoribosyltransferase | Orotidine 5'-phosphate + Diphosphate <-> Orotate + 5-Phospho-alpha-D-ribose 1-diphosphate | cytosol | 2.4.2.10 | k141_280_24 | -
Glutamine phosphoribosyldiphosphate amidotransferase | L-Glutamine + H2O + 5-Phospho-alpha-D-ribose 1-diphosphate -> L-Glutamate + Diphosphate + 5-Phospho-beta-D-ribosylamine | cytosol | 2.4.2.14 | k141_93_127 | -
Phosphoribosylglycinamide synthase | ATP + Glycine + 5-Phospho-beta-D-ribosylamine <-> ADP + N1-(5-Phospho-D-ribosyl)glycinamide + H+ + Phosphate | cytosol | 6.3.4.13 | k141_142_27 | -
Phosphoribosylglycinamide formyltransferase | 10-Formyltetrahydrofolate + N1-(5-Phospho-D-ribosyl)glycinamide <-> N2-Formyl-N1-(5-phospho-D-ribosyl)glycinamide + H+ + 5,6,7,8-Tetrahydrofolate | cytosol | 2.1.2.2 | k141_129_43 or k141_142_27 or k141_207_77 | -
Phosphoribosylformylglycinamidine synthase | ATP + N2-Formyl-N1-(5-phospho-D-ribosyl)glycinamide + L-Glutamine + H2O -> ADP + 2-(Formamido)-N1-(5-phospho-D-ribosyl)acetamidine + L-Glutamate + 2 H+ + Phosphate | cytosol | 6.3.5.3 | k141_275_38 | -
Phosphoribosylaminoimidazole synthase | ATP + 2-(Formamido)-N1-(5-phospho-D-ribosyl)acetamidine -> ADP + 5-amino-1-(5-phospho-D-ribosyl)imidazole + H+ + Phosphate | cytosol | 6.3.3.1 | k141_129_42 or k141_142_27 | -
Phosphoribosylaminoimidazolecarboxamide formyltransferase | 10-Formyltetrahydrofolate + 5-Amino-1-(5-Phospho-D-ribosyl)imidazole-4-carboxamide <-> 5-Formamido-1-(5-phospho-D-ribosyl)imidazole-4-carboxamide + 5,6,7,8-Tetrahydrofolate | cytosol | 2.1.2.3 | k141_142_28 | -
IMP cyclohydrolase | H2O + IMP <-> 5-Formamido-1-(5-phospho-D-ribosyl)imidazole-4-carboxamide | cytosol | 2.1.2.3, 3.5.4.10 | k141_142_28 | -
GAR transformylase-T | ATP + Formate + N1-(5-Phospho-D-ribosyl)glycinamide -> ADP + N2-Formyl-N1-(5-phospho-D-ribosyl)glycinamide + H+ + Phosphate | cytosol | 2.1.2.- | k141_129_43 or k141_207_77 | -
Dihydroorotic acid (menaquinone-8) | (S)-Dihydroorotate + Menaquinone 8 -> Menaquinol 8 + Orotate | cytosol | - | k141_196_181 | -
Dihydoorotic acid dehydrogenase  irreversible | (S)-Dihydroorotate + O2 -> Hydrogen peroxide + Orotate | cytosol | 1.3.99.11 | k141_189_14 or k141_196_181 | -
Orotidine-5'-phosphate decarboxylase | H+ + Orotidine 5'-phosphate -> CO2 + UMP | cytosol | 4.1.1.23 | k141_280_24 or k141_98_27 | -
Phosphoribosylaminoimidazolesuccinocarboxamide synthase | 5-amino-1-(5-phospho-D-ribosyl)imidazole-4-carboxylate + L-Aspartate + ATP -> (S)-2-[5-Amino-1-(5-phospho-D-ribosyl)imidazole-4-carboxamido]succinate + ADP + H+ + Phosphate | cytosol | 6.3.2.6 | k141_129_18 | -
Adenylosuccinate lyase | (S)-2-[5-Amino-1-(5-phospho-D-ribosyl)imidazole-4-carboxamido]succinate <-> 5-Amino-1-(5-Phospho-D-ribosyl)imidazole-4-carboxamide + Fumarate | cytosol | 4.3.2.2 | k141_196_13 | -
Adenylsuccinate lyase | N6-(1,2-Dicarboxyethyl)-AMP <-> AMP + Fumarate | cytosol | 4.3.2.2 | k141_196_13 | -
Fumarate dependent DHORD | (S)-Dihydroorotate + Fumarate -> Orotate + Succinate | cytosol | 1.3.98.1 | k141_196_181 | -
Pseudouridine kinase | ATP + Pseudouridine -> ADP + H+ + Pseudouridine 5 phosphate | cytosol | - | k141_183_24 | -
YUMP synthetase | Alpha-D-Ribose 5-phosphate + Uracil <-> H2O + Pseudouridine 5 phosphate | cytosol | - | k141_183_25 or k141_279_53 or k141_55_55 or (k141_183_6 and k141_37_2 and k141_52_2) | -
Adenylosuccinate synthase | L-Aspartate + GTP + IMP -> N6-(1,2-Dicarboxyethyl)-AMP + GDP + 2 H+ + Phosphate | cytosol | 6.3.4.4 | k141_44_27 | -
Guanylate kinase  GMPdATP | DATP + GMP <-> DADP + GDP | cytosol | 2.7.4.8 | k141_280_17 | -
GMP reductase | GMP + 2 H+ + NADPH -> IMP + NADP+ + Ammonium | cytosol | 1.7.1.7 | k141_279_9 | -
IMP dehydrogenase | H2O + IMP + NAD+ -> H+ + NADH + Xanthosine 5'-phosphate | cytosol | 1.1.1.205 | k141_129_52 | -
GMP synthase | ATP + Ammonium + Xanthosine 5'-phosphate -> AMP + GMP + 2 H+ + Diphosphate | cytosol | 6.3.5.2 | k141_129_51 | -
GMP synthase | ATP + L-Glutamine + H2O + Xanthosine 5'-phosphate -> AMP + L-Glutamate + GMP + 2 H+ + Diphosphate | cytosol | 6.3.5.2 | k141_129_51 | -